One subsystem of SRR9205838.asm1 (Gibbons-Lab/2021_microbiome_course_data), a genome-scale metabolic model of an organism or community that the file does not name: 7 reactions and 6 genes.
The model file names no subsystems; reactions are grouped by the subsystem or pathway that their identifiers have in BiGG, VMH, KEGG or MetaCyc, so a group may be only a fragment of its pathway.

1. Adenosylcobinamide-phosphate synthase, EC 6.3.1.10
   Adenosyl-cobyric acid + 1-Aminopropan-2-ol + ATP → Adenosyl cobinamide + ADP + H+ + Phosphate  (cytosol)
   Genes: k141_60_250 or (k141_107_6 and k141_60_250)
   KEGG R07302; MetaNetX MNXR95438

2. Adenosylcobinamide-phosphate synthase, EC 6.3.1.10
   Adenosyl-cobyric acid + D-1-Aminopropan-2-ol O-phosphate + ATP → Adenosyl cobinamide phosphate + ADP + H+ + Phosphate  (cytosol)
   Genes: k141_60_250 or k141_60_254 or (k141_107_6 and k141_60_250)
   Rhea 21896, 21897; KEGG R06529; MetaNetX MNXR95439

3. Hydroxymethylpyrimidine kinase (CTP)
   4-Amino-5-hydroxymethyl-2-methylpyrimidine + CTP → 4-Amino-2-methyl-5-phosphomethylpyrimidine + CDP + H+  (cytosol)
   Genes: k141_60_393
   MetaNetX MNXR143165

4. Hydroxymethylpyrimidine kinase (UTP)
   4-Amino-5-hydroxymethyl-2-methylpyrimidine + UTP → 4-Amino-2-methyl-5-phosphomethylpyrimidine + H+ + UDP  (cytosol)
   Genes: k141_60_393
   MetaNetX MNXR143166

5. Hydroxymethylpyrimidine kinase (GTP)
   4-Amino-5-hydroxymethyl-2-methylpyrimidine + GTP → 4-Amino-2-methyl-5-phosphomethylpyrimidine + GDP + H+  (cytosol)
   Genes: k141_60_393
   MetaNetX MNXR143167

6. 5,10-methylenetetrahydrofolate reductase (FADH2), EC 1.7.99.5
   FADH2 + H+ + 5,10-Methylenetetrahydrofolate → 5-Methyltetrahydrofolate + FAD  (cytosol)
   Genes: k141_145_274
   MetaNetX MNXR101753

7. Phosphopantothenate-cysteine ligase, EC 6.3.2.5
   D-4'-Phosphopantothenate + CTP + L-Cysteine → N-((R)-4-Phosphopantothenoyl)-L-cysteine + CDP + H+ + Phosphate  (cytosol)
   Genes: k141_145_99
   MetaNetX MNXR103118

Subsystem: Vitamins and Cofactor Biosynthesis